Glycosphingolipid biosynthesis - ganglio series in Serratia marcescens WW4
Subsystem of Path2Models BMID000000142269, a genome-scale metabolic model of Serratia marcescens WW4. It holds 2 reactions and 2 genes.
The model assigns no subsystems; reactions are grouped by the KEGG pathway of their KEGG reaction, so a group may be only a fragment of its pathway. Arrows are two-way because the pipeline did not curate directions.

1. (N-Acetylneuraminyl)-galactosylglucosylceramide N-acetylgalactosaminyltransferase, EC 2.4.1.165, 2.4.1.92
   H(+) + UDP + beta-D-GalNAc-(1->4)-[alpha-Neu5Ac-(2->3)]-beta-D-Gal-(1->4)-beta-D-Glc-(1<->1')-Cer ⇌ UDP-N-acetyl-alpha-D-galactosamine + alpha-N-acetylneuraminyl-(2->3)-alpha-D-galactosyl-(1->4)-beta-D-glucosyl-(1<->1)-ceramide  (intracellular)
   Genes: SMWW4_v1c04780 or SMWW4_v1c12000
   KEGG R04584, R04615

2. N-Acetyl-D-galactosaminyl-(N-acetylneuraminyl)-D-galactosyl-D- glucosylceramide N-acetylhexosaminohydrolase, EC 3.2.1.52
   H2O + beta-D-GalNAc-(1->4)-[alpha-Neu5Ac-(2->3)]-beta-D-Gal-(1->4)-beta-D-Glc-(1<->1')-Cer ⇌ N-acetyl-D-galactosamine + alpha-N-acetylneuraminyl-(2->3)-alpha-D-galactosyl-(1->4)-beta-D-glucosyl-(1<->1)-ceramide  (intracellular)
   Genes: SMWW4_v1c04780 or SMWW4_v1c12000
   KEGG R04586, R06004